Biosynthesis of cofactors - Croceicoccus marinus (part 1 of 2)
KEGG pathway cman01240
Organism: Croceicoccus marinus (Prokaryotes > Bacteria > Alphaproteobacteria > Croceicoccus)
The steps and any description are KEGG's general ones. This genome's genes are matched to them by orthology.
Class: Pathway map

Cobalamin biosynthesis, cobyrinate a,c-diamide => cobalamin (module M00122, complete in this genome)
(1) Cob(II)yrinate a,c diamide => Adenosyl cobyrinate a,c diamide. 2 ATP + 2 Cob(II)yrinate a,c diamide + [Reduced NADPH---hemoprotein reductase] <=> 2 Triphosphate + 2 Adenosyl cobyrinate a,c diamide + [Oxidized NADPH---hemoprotein reductase] (R12184, EC 2.5.1.17). Catalysed by cob(I)alamin adenosyltransferase: A9D14_12580; cob(I)alamin adenosyltransferase: A9D14_15305.
(2) Adenosyl cobyrinate a,c diamide => Adenosyl cobyrinate hexaamide. Adenosyl cobyrinate a,c diamide + 4 L-Glutamine + 4 ATP + 4 H2O <=> Adenosyl cobyrinate hexaamide + 4 L-Glutamate + 4 Orthophosphate + 4 ADP (R05225, EC 6.3.5.10). Catalysed by adenosylcobyric acid synthase: A9D14_15260.
(3) Adenosyl cobyrinate hexaamide => Adenosyl cobinamide. ATP + Adenosyl cobyrinate hexaamide + (R)-1-Aminopropan-2-ol <=> ADP + Orthophosphate + Adenosyl cobinamide (R07302, EC 6.3.1.10). Catalysed by cobalamin biosynthesis protein CobC: A9D14_15270; adenosylcobinamide-phosphate synthase: A9D14_15265.
(4) Adenosyl cobinamide => Adenosyl cobinamide phosphate. Adenosyl cobinamide + ATP <=> Adenosyl cobinamide phosphate + ADP (R05221, EC 2.7.1.156). Catalysed by adenosylcobinamide kinase / adenosylcobinamide-phosphate guanylyltransferase: A9D14_15255. Alternatively: Adenosyl cobinamide + GTP <=> Adenosyl cobinamide phosphate + GDP (R06558, EC 2.7.1.156). Catalysed by adenosylcobinamide kinase / adenosylcobinamide-phosphate guanylyltransferase: A9D14_15255.
- Alternative to steps 3-4: Adenosyl cobyrinate hexaamide => Adenosyl cobinamide phosphate. Adenosyl cobyrinate hexaamide + D-1-Aminopropan-2-ol O-phosphate + ATP <=> Adenosyl cobinamide phosphate + ADP + Orthophosphate (R06529, EC 6.3.1.10). Catalysed by cobalamin biosynthesis protein CobC: A9D14_15270; adenosylcobinamide-phosphate synthase: A9D14_15265.
(5) Adenosyl cobinamide phosphate => Adenosine-GDP-cobinamide. Adenosyl cobinamide phosphate + GTP <=> Adenosine-GDP-cobinamide + Diphosphate (R05222, EC 2.7.7.62). Catalysed by adenosylcobinamide kinase / adenosylcobinamide-phosphate guanylyltransferase: A9D14_15255.
(6) New starting compound: Dimethylbenzimidazole => N1-(5-Phospho-alpha-D-ribosyl)-5,6-dimethylbenzimidazole. Nicotinate D-ribonucleotide + Dimethylbenzimidazole <=> Nicotinate + N1-(5-Phospho-alpha-D-ribosyl)-5,6-dimethylbenzimidazole + H+ (R04148, EC 2.4.2.21). Catalysed by nicotinate-nucleotide--dimethylbenzimidazole phosphoribosyltransferase: A9D14_15285.
(7) N1-(5-Phospho-alpha-D-ribosyl)-5,6-dimethylbenzimidazole => alpha-Ribazole. N1-(5-Phospho-alpha-D-ribosyl)-5,6-dimethylbenzimidazole + H2O <=> alpha-Ribazole + Orthophosphate (R04594, EC 3.1.3.73). Catalysed by alpha-ribazole phosphatase: A9D14_15280.
(8) Adenosine-GDP-cobinamide + alpha-Ribazole => Cobamide coenzyme. Cobamide coenzyme + GMP <=> Adenosine-GDP-cobinamide + alpha-Ribazole (R05223, EC 2.7.8.26). Catalysed by adenosylcobinamide-GDP ribazoletransferase: A9D14_15275.

Pimeloyl-ACP biosynthesis, BioC-BioH pathway, malonyl-ACP => pimeloyl-ACP (module M00572, complete in this genome)
(1) Malonyl-[acyl-carrier protein] => Malonyl-[acp] methyl ester. S-Adenosyl-L-methionine + Malonyl-[acyl-carrier protein] <=> S-Adenosyl-L-homocysteine + Malonyl-[acp] methyl ester (R09543, EC 2.1.1.197). Catalysed by malonyl-CoA O-methyltransferase: A9D14_14050.
(2) Malonyl-[acp] methyl ester => 3-Ketoglutaryl-[acp] methyl ester. Malonyl-[acp] methyl ester + Malonyl-[acyl-carrier protein] <=> 3-Ketoglutaryl-[acp] methyl ester + CO2 + Acyl-carrier protein (R10115, EC 2.3.1.179). Catalysed by 3-oxoacyl-[acyl-carrier-protein] synthase II: A9D14_07970.
(3) 3-Ketoglutaryl-[acp] methyl ester => 3-Hydroxyglutaryl-[acp] methyl ester. 3-Ketoglutaryl-[acp] methyl ester + NADPH + H+ <=> 3-Hydroxyglutaryl-[acp] methyl ester + NADP+ (R10116, EC 1.1.1.100). Catalysed by 3-oxoacyl-[acyl-carrier protein] reductase: A9D14_10195, A9D14_12735, A9D14_14460, A9D14_14620, A9D14_14715.
(4) 3-Hydroxyglutaryl-[acp] methyl ester => Enoylglutaryl-[acp] methyl ester. 3-Hydroxyglutaryl-[acp] methyl ester <=> Enoylglutaryl-[acp] methyl ester + H2O (R10117, EC 4.2.1.59). Catalysed by 3-hydroxyacyl-[acyl-carrier-protein] dehydratase: A9D14_08125.
(5) Enoylglutaryl-[acp] methyl ester => Glutaryl-[acp] methyl ester. Enoylglutaryl-[acp] methyl ester + NADPH + H+ <=> Glutaryl-[acp] methyl ester + NADP+ (R10118, EC 1.3.1.10). Catalysed by enoyl-[acyl-carrier protein] reductase I: A9D14_13825.
(6) Glutaryl-[acp] methyl ester => 3-Ketopimeloyl-[acp] methyl ester. Glutaryl-[acp] methyl ester + Malonyl-[acyl-carrier protein] <=> 3-Ketopimeloyl-[acp] methyl ester + CO2 + Acyl-carrier protein (R10119, EC 2.3.1.179). Catalysed by 3-oxoacyl-[acyl-carrier-protein] synthase II: A9D14_07970.
(7) 3-Ketopimeloyl-[acp] methyl ester => 3-Hydroxypimeloyl-[acp] methyl ester. 3-Ketopimeloyl-[acp] methyl ester + NADPH + H+ <=> 3-Hydroxypimeloyl-[acp] methyl ester + NADP+ (R10120, EC 1.1.1.100). Catalysed by 3-oxoacyl-[acyl-carrier protein] reductase: A9D14_10195, A9D14_12735, A9D14_14460, A9D14_14620, A9D14_14715.
(8) 3-Hydroxypimeloyl-[acp] methyl ester => Enoylpimeloyl-[acp] methyl ester. 3-Hydroxypimeloyl-[acp] methyl ester <=> Enoylpimeloyl-[acp] methyl ester + H2O (R10121, EC 4.2.1.59). Catalysed by 3-hydroxyacyl-[acyl-carrier-protein] dehydratase: A9D14_08125.
(9) Enoylpimeloyl-[acp] methyl ester => Pimeloyl-[acyl-carrier protein] methyl ester. Enoylpimeloyl-[acp] methyl ester + NADPH + H+ <=> Pimeloyl-[acyl-carrier protein] methyl ester + NADP+ (R10122, EC 1.3.1.10). Catalysed by enoyl-[acyl-carrier protein] reductase I: A9D14_13825.
(10) Pimeloyl-[acyl-carrier protein] methyl ester => Pimeloyl-[acyl-carrier protein]. Pimeloyl-[acyl-carrier protein] methyl ester + H2O <=> Pimeloyl-[acyl-carrier protein] + Methanol (R09725, EC 3.1.1.85). Catalysed by pimeloyl-[acyl-carrier protein] methyl ester esterase: A9D14_14045.

NAD biosynthesis, aspartate => quinolinate => NAD (module M00115, complete in this genome)
(1) L-Aspartate => Iminoaspartate. L-Aspartate + Oxygen <=> Iminoaspartate + Hydrogen peroxide (R00481, EC 1.4.3.16). Catalysed by L-aspartate oxidase: A9D14_10095.
(2) Iminoaspartate => Quinolinate. Quinolinate + 2 H2O + Orthophosphate <=> Iminoaspartate + Glycerone phosphate (R04292, EC 2.5.1.72). Catalysed by quinolinate synthase: A9D14_14210.
(3) Quinolinate => Nicotinate D-ribonucleotide. Nicotinate D-ribonucleotide + Diphosphate + CO2 <=> Quinolinate + 5-Phospho-alpha-D-ribose 1-diphosphate (R03348, EC 2.4.2.19). Catalysed by nicotinate-nucleotide pyrophosphorylase (carboxylating): A9D14_13215.
(4) Nicotinate D-ribonucleotide => Deamino-NAD+. ATP + Nicotinate D-ribonucleotide <=> Diphosphate + Deamino-NAD+ (R03005, EC 2.7.7.18). Catalysed by nicotinate-nucleotide adenylyltransferase: A9D14_13700.
(5) Deamino-NAD+ => NAD+. ATP + Deamino-NAD+ + Ammonia <=> AMP + Diphosphate + NAD+ (R00189, EC 6.3.1.5). Catalysed by NAD+ synthase: A9D14_11785. Alternatively: ATP + Deamino-NAD+ + L-Glutamine + H2O <=> AMP + Diphosphate + NAD+ + L-Glutamate (R00257, EC 6.3.5.1). Catalysed by NAD+ synthase (glutamine-hydrolysing): A9D14_07130.

Pyrimidine ribonucleotide biosynthesis, UMP => UDP/UTP,CDP/CTP (module M00052, complete in this genome)
(1) UMP <=> UDP. ATP + UMP <=> ADP + UDP (R00158, EC 2.7.4.22). Catalysed by uridylate kinase: A9D14_08165.
(2) UDP <=> UTP. ATP + UDP <=> ADP + UTP (R00156, EC 2.7.4.6). Catalysed by nucleoside-diphosphate kinase: A9D14_11125.
(3) UTP => CTP. ATP + UTP + Ammonia <=> ADP + Orthophosphate + CTP (R00571, EC 6.3.4.2). Catalysed by CTP synthase: A9D14_05465. Alternatively: ATP + UTP + L-Glutamine + H2O <=> ADP + Orthophosphate + CTP + L-Glutamate (R00573, EC 6.3.4.2). Catalysed by CTP synthase: A9D14_05465.
(4) CTP <=> CDP. ATP + CDP <=> ADP + CTP (R00570, EC 2.7.4.6). Catalysed by nucleoside-diphosphate kinase: A9D14_11125.

Coenzyme A biosynthesis, pantothenate => CoA (module M00120, complete in this genome)
(1) Pantothenate => D-4'-Phosphopantothenate. ATP + Pantothenate <=> ADP + D-4'-Phosphopantothenate (R03018, EC 2.7.1.33). Catalysed by type III pantothenate kinase: A9D14_05360.
(2) D-4'-Phosphopantothenate => (R)-4'-Phosphopantothenoyl-L-cysteine. CTP + D-4'-Phosphopantothenate + L-Cysteine <=> CMP + Diphosphate + (R)-4'-Phosphopantothenoyl-L-cysteine (R04231, EC 6.3.2.5). Catalysed by phosphopantothenoylcysteine decarboxylase / phosphopantothenate---cysteine ligase: A9D14_14260.
(3) (R)-4'-Phosphopantothenoyl-L-cysteine => Pantetheine 4'-phosphate. (R)-4'-Phosphopantothenoyl-L-cysteine <=> Pantetheine 4'-phosphate + CO2 (R03269, EC 4.1.1.36). Catalysed by phosphopantothenoylcysteine decarboxylase / phosphopantothenate---cysteine ligase: A9D14_14260.
(4) Pantetheine 4'-phosphate => Dephospho-CoA. ATP + Pantetheine 4'-phosphate <=> Diphosphate + Dephospho-CoA (R03035, EC 2.7.7.3). Catalysed by pantetheine-phosphate adenylyltransferase: A9D14_06100.
(5) Dephospho-CoA => CoA. ATP + Dephospho-CoA <=> ADP + CoA (R00130, EC 2.7.1.24). Catalysed by dephospho-CoA kinase: A9D14_13645.

Biotin biosynthesis, pimeloyl-ACP/CoA => biotin (module M00123, complete in this genome)
(1) Pimeloyl-[acyl-carrier protein] => 8-Amino-7-oxononanoate. Pimeloyl-[acyl-carrier protein] + L-Alanine <=> 8-Amino-7-oxononanoate + Acyl-carrier protein + CO2 (R10124, EC 2.3.1.47). Catalysed by 8-amino-7-oxononanoate synthase: A9D14_00485, A9D14_14040.
(2) New starting compound: Pimeloyl-CoA => 8-Amino-7-oxononanoate. Pimeloyl-CoA + L-Alanine <=> 8-Amino-7-oxononanoate + CoA + CO2 (R03210, EC 2.3.1.47). Catalysed by 8-amino-7-oxononanoate synthase: A9D14_00485, A9D14_14040.
(3) 8-Amino-7-oxononanoate => 7,8-Diaminononanoate. S-Adenosyl-L-methionine + 8-Amino-7-oxononanoate <=> S-Adenosyl-4-methylthio-2-oxobutanoate + 7,8-Diaminononanoate (R03231, EC 2.6.1.62). Catalysed by adenosylmethionine---8-amino-7-oxononanoate aminotransferase: A9D14_14060.
(4) 7,8-Diaminononanoate => Dethiobiotin. ATP + 7,8-Diaminononanoate + CO2 <=> ADP + Orthophosphate + Dethiobiotin (R03182, EC 6.3.3.3). Catalysed by dethiobiotin synthetase: A9D14_14055.
(5) Dethiobiotin => Biotin. Dethiobiotin + Sulfur donor + 2 S-Adenosyl-L-methionine + 2 e- + 2 H+ <=> Biotin + 2 L-Methionine + 2 5'-Deoxyadenosine (R01078, EC 2.8.1.6). Catalysed by biotin synthase: A9D14_02405.

Adenine ribonucleotide biosynthesis, IMP => ADP,ATP (module M00049, complete in this genome)
(1) IMP => N6-(1,2-Dicarboxyethyl)-AMP. GTP + IMP + L-Aspartate <=> GDP + Orthophosphate + N6-(1,2-Dicarboxyethyl)-AMP (R01135, EC 6.3.4.4). Catalysed by adenylosuccinate synthase: A9D14_07365.
(2) N6-(1,2-Dicarboxyethyl)-AMP => AMP. N6-(1,2-Dicarboxyethyl)-AMP <=> Fumarate + AMP (R01083, EC 4.3.2.2). Catalysed by adenylosuccinate lyase: A9D14_04520.
(3) AMP => ADP. ATP + AMP <=> 2 ADP (R00127, EC 2.7.4.3). Catalysed by adenylate kinase: A9D14_04160.
(4) ADP => ATP. ATP + NDP <=> ADP + Nucleoside triphosphate (R00331, EC 2.7.4.6). Catalysed by nucleoside-diphosphate kinase: A9D14_11125.

Glutathione biosynthesis, glutamate => glutathione (module M00118, complete in this genome)
(1) L-Glutamate => gamma-L-Glutamyl-L-cysteine. ATP + L-Glutamate + L-Cysteine <=> ADP + Orthophosphate + gamma-L-Glutamyl-L-cysteine (R00894, EC 6.3.2.2). Catalysed by glutamate---cysteine ligase: A9D14_08905.
(2) gamma-L-Glutamyl-L-cysteine => Glutathione. ATP + gamma-L-Glutamyl-L-cysteine + Glycine <=> ADP + Orthophosphate + Glutathione (R00497, EC 6.3.2.3). Catalysed by glutathione synthase: A9D14_07785.

Heme biosynthesis, plants and bacteria, glutamate => heme (module M00121, partly present)
(1) L-Glutamate => L-Glutamyl-tRNA(Glu). tRNA(Glu) + L-Glutamate + ATP <=> L-Glutamyl-tRNA(Glu) + Diphosphate + AMP (R05578, EC 6.1.1.17). Catalysed by glutamyl-tRNA synthetase: A9D14_05405, A9D14_11775.
(2) L-Glutamyl-tRNA(Glu) => (S)-4-Amino-5-oxopentanoate. Reaction R04109. No gene is listed for this step.
(3) (S)-4-Amino-5-oxopentanoate => 5-Aminolevulinate. Reaction R02272. No gene is listed for this step.
(4) 5-Aminolevulinate => Porphobilinogen. 2 5-Aminolevulinate <=> Porphobilinogen + 2 H2O (R00036, EC 4.2.1.24). Catalysed by porphobilinogen synthase: A9D14_13515.
(5) Porphobilinogen => Hydroxymethylbilane. 4 Porphobilinogen + H2O <=> Hydroxymethylbilane + 4 Ammonia (R00084, EC 2.5.1.61). Catalysed by hydroxymethylbilane synthase: A9D14_07485.
(6) Hydroxymethylbilane => Uroporphyrinogen III. Hydroxymethylbilane <=> Uroporphyrinogen III + H2O (R03165, EC 4.2.1.75). Catalysed by uroporphyrinogen-III synthase: A9D14_07490.
(7) Uroporphyrinogen III => Coproporphyrinogen III. Uroporphyrinogen III <=> Coproporphyrinogen III + 4 CO2 (R03197, EC 4.1.1.37). Catalysed by uroporphyrinogen decarboxylase: A9D14_13625.
(8) Coproporphyrinogen III => Protoporphyrinogen IX. Coproporphyrinogen III + Oxygen <=> Protoporphyrinogen IX + 2 CO2 + 2 H2O (R03220, EC 1.3.3.3). Catalysed by coproporphyrinogen III oxidase: A9D14_09140. Alternatively: Coproporphyrinogen III + 2 S-Adenosyl-L-methionine <=> Protoporphyrinogen IX + 2 CO2 + 2 L-Methionine + 2 5'-Deoxyadenosine (R06895, EC 1.3.98.3). Catalysed by oxygen-independent coproporphyrinogen III oxidase: A9D14_03745.
(9) Protoporphyrinogen IX => Protoporphyrin. Protoporphyrinogen IX + 3 Acceptor <=> Protoporphyrin + 3 Reduced acceptor (R12605, EC 1.3.99.-). Catalysed by protoporphyrinogen IX oxidase: A9D14_11345, A9D14_13620.
(10) Protoporphyrin => Heme. Protoporphyrin + Fe2+ <=> Heme + 2 H+ (R00310, EC 4.98.1.1). Catalysed by protoporphyrin/coproporphyrin ferrochelatase: A9D14_12605.

Riboflavin biosynthesis, plants and bacteria, GTP => riboflavin/FMN/FAD (module M00125, partly present)
(1) GTP => 2,5-Diamino-6-(5-phospho-D-ribosylamino)pyrimidin-4(3H)-one. GTP + 4 H2O <=> Formate + 2,5-Diamino-6-(5-phospho-D-ribosylamino)pyrimidin-4(3H)-one + 2 Orthophosphate (R00425, EC 3.5.4.25). Catalysed by GTP cyclohydrolase II: A9D14_12240; 3,4-dihydroxy 2-butanone 4-phosphate synthase / GTP cyclohydrolase II: A9D14_06250, A9D14_15050.
(2) 2,5-Diamino-6-(5-phospho-D-ribosylamino)pyrimidin-4(3H)-one => 5-Amino-6-(5'-phosphoribosylamino)uracil. 2,5-Diamino-6-(5-phospho-D-ribosylamino)pyrimidin-4(3H)-one + H2O <=> 5-Amino-6-(5'-phosphoribosylamino)uracil + Ammonia (R03459, EC 3.5.4.26). Catalysed by diaminohydroxyphosphoribosylaminopyrimidine deaminase / 5-amino-6-(5-phosphoribosylamino)uracil reductase: A9D14_03280.
(3) 5-Amino-6-(5'-phosphoribosylamino)uracil => 5-Amino-6-(5'-phospho-D-ribitylamino)uracil. 5-Amino-6-(5'-phospho-D-ribitylamino)uracil + NADP+ <=> 5-Amino-6-(5'-phosphoribosylamino)uracil + NADPH + H+ (R03458, EC 1.1.1.193). Catalysed by diaminohydroxyphosphoribosylaminopyrimidine deaminase / 5-amino-6-(5-phosphoribosylamino)uracil reductase: A9D14_03280.
(4) 5-Amino-6-(5'-phospho-D-ribitylamino)uracil => 5-Amino-6-(1-D-ribitylamino)uracil. Reaction R07280. No gene is listed for this step.
(5) New starting compound: D-Ribulose 5-phosphate => L-3,4-Dihydroxybutan-2-one 4-phosphate. D-Ribulose 5-phosphate <=> L-3,4-Dihydroxybutan-2-one 4-phosphate + Formate (R07281, EC 4.1.99.12). Catalysed by 3,4-dihydroxy 2-butanone 4-phosphate synthase / GTP cyclohydrolase II: A9D14_06250, A9D14_15050.
(6) 5-Amino-6-(1-D-ribitylamino)uracil + L-3,4-Dihydroxybutan-2-one 4-phosphate => 6,7-Dimethyl-8-(D-ribityl)lumazine. 5-Amino-6-(1-D-ribitylamino)uracil + L-3,4-Dihydroxybutan-2-one 4-phosphate <=> 6,7-Dimethyl-8-(D-ribityl)lumazine + 2 H2O + Orthophosphate (R04457, EC 2.5.1.78). Catalysed by 6,7-dimethyl-8-ribityllumazine synthase: A9D14_06245.
(7) 6,7-Dimethyl-8-(D-ribityl)lumazine => Riboflavin. 2 6,7-Dimethyl-8-(D-ribityl)lumazine <=> Riboflavin + 5-Amino-6-(1-D-ribitylamino)uracil (R00066, EC 2.5.1.9). Catalysed by riboflavin synthase: A9D14_03275.
(8) Riboflavin => FMN. ATP + Riboflavin <=> ADP + FMN (R00549, EC 2.7.1.26). Catalysed by riboflavin kinase / FMN adenylyltransferase: A9D14_13950.
(9) FMN => FAD. ATP + FMN <=> Diphosphate + FAD (R00161, EC 2.7.7.2). Catalysed by riboflavin kinase / FMN adenylyltransferase: A9D14_13950.

Tetrahydrofolate biosynthesis, mediated by ribA and trpF, GTP => THF (module M00840, partly present)
(1) GTP => 2,5-Diamino-6-(5-phospho-D-ribosylamino)pyrimidin-4(3H)-one. Reaction R00425 (A9D14_12240, A9D14_06250, A9D14_15050), as in step 1 of module M00125.
(2) 2,5-Diamino-6-(5-phospho-D-ribosylamino)pyrimidin-4(3H)-one => Dihydroneopterin phosphate. Reaction R11072. No gene is listed for this step.
(3) Dihydroneopterin phosphate => 7,8-Dihydroneopterin. Reaction R04621. No gene is listed for this step.
(4) 7,8-Dihydroneopterin => 6-(Hydroxymethyl)-7,8-dihydropterin. 7,8-Dihydroneopterin <=> Glycolaldehyde + 6-(Hydroxymethyl)-7,8-dihydropterin (R03504, EC 4.1.2.25). Catalysed by 7,8-dihydroneopterin aldolase/epimerase/oxygenase: A9D14_17190.
(5) 6-(Hydroxymethyl)-7,8-dihydropterin => 6-Hydroxymethyl-7,8-dihydropterin diphosphate. ATP + 6-(Hydroxymethyl)-7,8-dihydropterin <=> AMP + 6-Hydroxymethyl-7,8-dihydropterin diphosphate (R03503, EC 2.7.6.3). Catalysed by 2-amino-4-hydroxy-6-hydroxymethyldihydropteridine diphosphokinase: A9D14_00570.
(6) From the product of step 4: 6-(Hydroxymethyl)-7,8-dihydropterin => Dihydropteroate. 6-(Hydroxymethyl)-7,8-dihydropterin + 4-Aminobenzoate <=> Dihydropteroate + H2O (R03066, EC 2.5.1.15). Catalysed by dihydropteroate synthase: A9D14_09645.
(7) From the product of step 5: 6-Hydroxymethyl-7,8-dihydropterin diphosphate => Dihydropteroate. 6-Hydroxymethyl-7,8-dihydropterin diphosphate + 4-Aminobenzoate <=> Diphosphate + Dihydropteroate (R03067, EC 2.5.1.15). Catalysed by dihydropteroate synthase: A9D14_09645.
(8) Dihydropteroate => Dihydrofolate. ATP + Dihydropteroate + L-Glutamate <=> ADP + Orthophosphate + Dihydrofolate (R02237, EC 6.3.2.12, 6.3.2.17). Catalysed by dihydrofolate synthase / folylpolyglutamate synthase: A9D14_04470.
(9) Dihydrofolate <=> Tetrahydrofolate. Tetrahydrofolate + NAD+ <=> Dihydrofolate + NADH + H+ (R00936, EC 1.5.1.3). Catalysed by dihydrofolate reductase: A9D14_13955. Alternatively: Tetrahydrofolate + NADP+ <=> Dihydrofolate + NADPH + H+ (R00939, EC 1.5.1.3). Catalysed by dihydrofolate reductase: A9D14_13955.

De novo pyrimidine biosynthesis, glutamine (+ PRPP) => UMP (module M00051, partly present)
(1) L-Glutamine => Carbamoyl phosphate. 2 ATP + L-Glutamine + HCO3- + H2O <=> 2 ADP + Orthophosphate + L-Glutamate + Carbamoyl phosphate (R00575, EC 6.3.5.5). Catalysed by carbamoyl-phosphate synthase large subunit: A9D14_06200; carbamoyl-phosphate synthase small subunit: A9D14_06195.
(2) Carbamoyl phosphate => N-Carbamoyl-L-aspartate. Carbamoyl phosphate + L-Aspartate <=> Orthophosphate + N-Carbamoyl-L-aspartate (R01397, EC 2.1.3.2). Catalysed by aspartate carbamoyltransferase catalytic subunit: A9D14_01880, A9D14_12935.
(3) N-Carbamoyl-L-aspartate => (S)-Dihydroorotate. (S)-Dihydroorotate + H2O <=> N-Carbamoyl-L-aspartate (R01993, EC 3.5.2.3). Catalysed by dihydroorotase: A9D14_01875, A9D14_07090.
(4) (S)-Dihydroorotate => Orotate. (S)-Dihydroorotate + Quinone <=> Orotate + Hydroquinone (R01868, EC 1.3.5.2). Catalysed by dihydroorotate dehydrogenase: A9D14_13320.
(5) Orotate + 5-Phospho-alpha-D-ribose 1-diphosphate => Orotidine 5'-phosphate. Orotidine 5'-phosphate + Diphosphate <=> Orotate + 5-Phospho-alpha-D-ribose 1-diphosphate (R01870, EC 2.4.2.10). Catalysed by orotate phosphoribosyltransferase: A9D14_09055.
(6) Orotidine 5'-phosphate => UMP. Orotidine 5'-phosphate <=> UMP + CO2 (R00965, EC 4.1.1.23). Catalysed by orotidine-5'-phosphate decarboxylase: A9D14_04510.
